# Metabolic pathways - Streptococcus mitis (part 2 of 4)
KEGG pathway smb01100
Organism: Streptococcus mitis (Prokaryotes > Bacteria > Bacilli > Streptococcus)
Derived from the reference map by orthology, which does not show that the pathway is active here.

C1-unit interconversion, prokaryotes (module M00140, complete in this genome)
2) 5,10-Methylenetetrahydrofolate <=> 5,10-Methenyltetrahydrofolate. 5,10-Methylenetetrahydrofolate + NADP+ <=> 5,10-Methenyltetrahydrofolate + NADPH (R01220, EC 1.5.1.5). Catalysed by methylenetetrahydrofolate dehydrogenase (NADP+) / methenyltetrahydrofolate cyclohydrolase: folD (smi_0869).
3) 5,10-Methenyltetrahydrofolate <=> 10-Formyltetrahydrofolate. 5,10-Methenyltetrahydrofolate + H2O <=> 10-Formyltetrahydrofolate + H+ (R01655, EC 3.5.4.9). Catalysed by methylenetetrahydrofolate dehydrogenase (NADP+) / methenyltetrahydrofolate cyclohydrolase: folD.
4) 10-Formyltetrahydrofolate <=> Tetrahydrofolate. Tetrahydrofolate + Formate + ATP <=> ADP + Orthophosphate + 10-Formyltetrahydrofolate (R00943, EC 6.3.4.3). Catalysed by formate--tetrahydrofolate ligase: fhs (smi_1192).

Coenzyme A biosynthesis, pantothenate => CoA (module M00120, complete in this genome)
1) Pantothenate <=> D-4'-Phosphopantothenate. ATP + Pantothenate <=> ADP + D-4'-Phosphopantothenate (R03018, EC 2.7.1.33). Catalysed by type I pantothenate kinase: coaA (smi_0883).
2) D-4'-Phosphopantothenate <=> (R)-4'-Phosphopantothenoyl-L-cysteine. CTP + D-4'-Phosphopantothenate + L-Cysteine <=> CMP + Diphosphate + (R)-4'-Phosphopantothenoyl-L-cysteine (R04231, EC 6.3.2.5). Catalysed by phosphopantothenate---cysteine ligase (CTP): smi_1193.
3) (R)-4'-Phosphopantothenoyl-L-cysteine <=> Pantetheine 4'-phosphate. (R)-4'-Phosphopantothenoyl-L-cysteine <=> Pantetheine 4'-phosphate + CO2 (R03269, EC 4.1.1.36). Catalysed by phosphopantothenoylcysteine decarboxylase: smi_1194.
4) Pantetheine 4'-phosphate <=> Dephospho-CoA. ATP + Pantetheine 4'-phosphate <=> Diphosphate + Dephospho-CoA (R03035, EC 2.7.7.3). Catalysed by pantetheine-phosphate adenylyltransferase: kdtB (smi_0315).
5) Dephospho-CoA <=> CoA. ATP + Dephospho-CoA <=> ADP + CoA (R00130, EC 2.7.1.24). Catalysed by dephospho-CoA kinase: coaE (smi_0972).

Leucine biosynthesis, 2-oxoisovalerate => 2-oxoisocaproate (module M00432, complete in this genome)
1) 3-Methyl-2-oxobutanoic acid + Acetyl-CoA <=> alpha-Isopropylmalate. alpha-Isopropylmalate + CoA <=> Acetyl-CoA + 3-Methyl-2-oxobutanoic acid + H2O (R01213, EC 2.3.3.13). Catalysed by 2-isopropylmalate synthase: leuA (smi_1218).
2) alpha-Isopropylmalate => (2R,3S)-3-Isopropylmalate. alpha-Isopropylmalate <=> 2-Isopropylmaleate + H2O (R03968, EC 4.2.1.33). Catalysed by 3-isopropylmalate/(R)-2-methylmalate dehydratase large subunit: leuC (smi_1215); 3-isopropylmalate/(R)-2-methylmalate dehydratase small subunit: leuD (smi_1214). Then: (2R,3S)-3-Isopropylmalate <=> 2-Isopropylmaleate + H2O (R04001, EC 4.2.1.33). Catalysed by 3-isopropylmalate/(R)-2-methylmalate dehydratase large subunit: leuC; 3-isopropylmalate/(R)-2-methylmalate dehydratase small subunit: leuD.
3) (2R,3S)-3-Isopropylmalate <=> 4-Methyl-2-oxopentanoate. (2R,3S)-3-Isopropylmalate + NAD+ <=> (2S)-2-Isopropyl-3-oxosuccinate + NADH + H+ (R04426, EC 1.1.1.85). Catalysed by 3-isopropylmalate dehydrogenase: leuB (smi_1217). Then: 4-Methyl-2-oxopentanoate + CO2 <=> (2S)-2-Isopropyl-3-oxosuccinate (R01652). Non-enzymatic.

Fatty acid biosynthesis, initiation (module M00082, complete in this genome)
1) Acetyl-CoA <=> Malonyl-CoA. ATP + Acetyl-CoA + HCO3- <=> ADP + Orthophosphate + Malonyl-CoA (R00742, EC 6.4.1.2). Catalysed by acetyl-CoA carboxylase, biotin carboxylase subunit: smi_1676; acetyl-CoA carboxylase carboxyl transferase subunit alpha: smi_1674; acetyl-CoA carboxylase carboxyl transferase subunit beta: smi_1675; acetyl-CoA carboxylase biotin carboxyl carrier protein: accB (smi_1678).
2) Malonyl-CoA <=> Malonyl-[acyl-carrier protein]. Malonyl-CoA + Acyl-carrier protein <=> CoA + Malonyl-[acyl-carrier protein] (R01626, EC 2.3.1.39). Catalysed by [acyl-carrier-protein] S-malonyltransferase: fabD (smi_1681).
3) From the substrate of step 1: Acetyl-CoA <=> Acetyl-[acyl-carrier protein]. Reaction R01624. No gene is listed for this step.
4) Acetyl-[acyl-carrier protein] + Malonyl-[acyl-carrier protein] <=> Acetoacetyl-[acp]. Reaction R04355 (fabB), as in step 1 of module M00083.
* Alternative to steps 3-4: Acetyl-CoA + Malonyl-[acyl-carrier protein] <=> Acetoacetyl-[acp]. Acetyl-CoA + Malonyl-[acyl-carrier protein] <=> Acetoacetyl-[acp] + CoA + CO2 (R10707, EC 2.3.1.180). Catalysed by 3-oxoacyl-[acyl-carrier-protein] synthase III: fabH (smi_1684).

Glycogen biosynthesis, glucose-1P => glycogen/starch (module M00854, complete in this genome)
1) D-Glucose 1-phosphate <=> UDP-glucose. UTP + D-Glucose 1-phosphate <=> Diphosphate + UDP-glucose (R00289, EC 2.7.7.9). Catalysed by UTP--glucose-1-phosphate uridylyltransferase: galU (smi_0147).
2) UDP-glucose <=> Amylose. Reaction R00292. No gene is listed for this step.
3) From the substrate of step 1: D-Glucose 1-phosphate <=> ADP-glucose. ATP + D-Glucose 1-phosphate <=> Diphosphate + ADP-glucose (R00948, EC 2.7.7.27). Catalysed by glucose-1-phosphate adenylyltransferase: glgD (smi_1164), glgC (smi_1165).
4) ADP-glucose <=> Amylose. ADP-glucose + Amylose <=> ADP + Amylose (R02421, EC 2.4.1.21). Catalysed by starch synthase: glgA (smi_1163).
5) Amylose <=> Starch (R02110, EC 2.4.1.18). Catalysed by 1,4-alpha-glucan branching enzyme: glgB (smi_1166).

C10-C20 isoprenoid biosynthesis, bacteria (module M00364, complete in this genome)
1) Dimethylallyl diphosphate + Isopentenyl diphosphate <=> Geranyl diphosphate. Dimethylallyl diphosphate + Isopentenyl diphosphate <=> Diphosphate + Geranyl diphosphate (R01658, EC 2.5.1.1). Catalysed by geranylgeranyl diphosphate synthase, type II: ispA (smi_1016).
2) Geranyl diphosphate + Isopentenyl diphosphate <=> trans,trans-Farnesyl diphosphate. Geranyl diphosphate + Isopentenyl diphosphate <=> Diphosphate + trans,trans-Farnesyl diphosphate (R02003, EC 2.5.1.10). Catalysed by geranylgeranyl diphosphate synthase, type II: ispA.
3) trans,trans-Farnesyl diphosphate + Isopentenyl diphosphate <=> Geranylgeranyl diphosphate. trans,trans-Farnesyl diphosphate + Isopentenyl diphosphate <=> Diphosphate + Geranylgeranyl diphosphate (R02061, EC 2.5.1.29). Catalysed by geranylgeranyl diphosphate synthase, type II: ispA.

Proline biosynthesis, glutamate => proline (module M00015, complete in this genome)
1) L-Glutamate <=> L-Glutamyl 5-phosphate. ATP + L-Glutamate <=> ADP + L-Glutamyl 5-phosphate (R00239, EC 2.7.2.11). Catalysed by glutamate 5-kinase: proB (smi_0935).
2) L-Glutamyl 5-phosphate <=> L-Glutamate 5-semialdehyde. L-Glutamate 5-semialdehyde + Orthophosphate + NADP+ <=> L-Glutamyl 5-phosphate + NADPH + H+ (R03313, EC 1.2.1.41). Catalysed by glutamate-5-semialdehyde dehydrogenase: proA (smi_0936).
3) L-Glutamate 5-semialdehyde <=> (S)-1-Pyrroline-5-carboxylate. L-Glutamate 5-semialdehyde <=> (S)-1-Pyrroline-5-carboxylate + H2O (R03314). Non-enzymatic.
4) (S)-1-Pyrroline-5-carboxylate <=> L-Proline. L-Proline + NADP+ <=> (S)-1-Pyrroline-5-carboxylate + NADPH + H+ (R01251, EC 1.5.1.2). Catalysed by pyrroline-5-carboxylate reductase: proC (smi_0937).

Cysteine biosynthesis, serine => cysteine (module M00021, complete in this genome)
1) L-Serine <=> O-Acetyl-L-serine. L-Serine + Acetyl-CoA <=> O-Acetyl-L-serine + CoA (R00586, EC 2.3.1.30). Catalysed by serine O-acetyltransferase: cysE (smi_1597).
2) O-Acetyl-L-serine + Hydrogen sulfide <=> L-Cysteine. O-Acetyl-L-serine + Hydrogen sulfide <=> L-Cysteine + Acetate (R00897, EC 2.5.1.47). Catalysed by cysteine synthase: cysK (smi_2060).

UDP-Gal biosynthesis, Gal => UDP-Gal (module M00554, complete in this genome)
1) alpha-D-Galactose <=> alpha-D-Galactose 1-phosphate. ATP + alpha-D-Galactose <=> ADP + alpha-D-Galactose 1-phosphate (R01092, EC 2.7.1.6). Catalysed by galactokinase: galK (smi_0520).
2) alpha-D-Galactose 1-phosphate <=> UDP-alpha-D-galactose. UDP-glucose + alpha-D-Galactose 1-phosphate <=> D-Glucose 1-phosphate + UDP-alpha-D-galactose (R00955, EC 2.7.7.12). Catalysed by UDPglucose--hexose-1-phosphate uridylyltransferase: galT (smi_0521).

Phosphate acetyltransferase-acetate kinase pathway, acetyl-CoA => acetate (module M00579, complete in this genome)
1) Acetyl-CoA <=> Acetyl phosphate. Acetyl-CoA + Orthophosphate <=> CoA + Acetyl phosphate (R00230, EC 2.3.1.8). Catalysed by phosphate acetyltransferase: pta (smi_1179).
2) Acetyl phosphate <=> Acetate. ATP + Acetate <=> ADP + Acetyl phosphate (R00315, EC 2.7.2.1). Catalysed by acetate kinase: ackA (smi_0214).

Glycogen degradation, glycogen => glucose-6P (module M00855, complete in this genome)
1) Starch <=> D-Glucose 1-phosphate. Starch + Orthophosphate <=> Amylose + D-Glucose 1-phosphate (R02111, EC 2.4.1.1). Catalysed by glycogen phosphorylase: malP (smi_0135); 4-alpha-glucanotransferase: malM (smi_0134); pullulanase: pulA (smi_1168).
2) D-Glucose 1-phosphate <=> D-Glucose 6-phosphate (R08639, EC 5.4.2.2). Catalysed by phosphoglucomutase: pgmA (smi_1173).

UDP-Galf biosynthesis, UDP-Glc => UDP-Galf (module M01004, complete in this genome)
1) UDP-glucose <=> UDP-alpha-D-galactose (R00291, EC 5.1.3.2). Catalysed by UDP-glucose 4-epimerase: galE (smi_0341), smi_0668.
2) UDP-alpha-D-galactose <=> UDP-alpha-D-galactofuranose (R00505, EC 5.4.99.9). Catalysed by UDP-galactopyranose mutase: glf (smi_1759).

Tetrahydrofolate biosynthesis, GTP => THF (module M00126, partly present)
1) GTP <=> Formamidopyrimidine nucleoside triphosphate. Reaction R00428 (sulC), as in step 1 of module M00988.
2) Formamidopyrimidine nucleoside triphosphate <=> 2,5-Diaminopyrimidine nucleoside triphosphate. Reaction R05046 (sulC), as in step 2 of module M00988.
3) 2,5-Diaminopyrimidine nucleoside triphosphate <=> 2,5-Diamino-6-(5'-triphosphoryl-3',4'-trihydroxy-2'-oxopentyl)-amino-4-oxopyrimidine. Reaction R05048 (sulC), as in step 3 of module M00988.
4) 2,5-Diamino-6-(5'-triphosphoryl-3',4'-trihydroxy-2'-oxopentyl)-amino-4-oxopyrimidine <=> 7,8-Dihydroneopterin 3'-triphosphate. Reaction R04639 (sulC), as in step 4 of module M00988.
5) 7,8-Dihydroneopterin 3'-triphosphate <=> Dihydroneopterin phosphate. Reaction R04638. No gene is listed for this step.
6) Dihydroneopterin phosphate <=> 7,8-Dihydroneopterin. Reaction R04621. No gene is listed for this step.
7) 7,8-Dihydroneopterin <=> 6-(Hydroxymethyl)-7,8-dihydropterin. 7,8-Dihydroneopterin <=> Glycolaldehyde + 6-(Hydroxymethyl)-7,8-dihydropterin (R03504, EC 4.1.2.25). Catalysed by dihydroneopterin aldolase / 2-amino-4-hydroxy-6-hydroxymethyldihydropteridine diphosphokinase: sulD (smi_0282).
8) 6-(Hydroxymethyl)-7,8-dihydropterin <=> 6-Hydroxymethyl-7,8-dihydropterin diphosphate. ATP + 6-(Hydroxymethyl)-7,8-dihydropterin <=> AMP + 6-Hydroxymethyl-7,8-dihydropterin diphosphate (R03503, EC 2.7.6.3). Catalysed by dihydroneopterin aldolase / 2-amino-4-hydroxy-6-hydroxymethyldihydropteridine diphosphokinase: sulD.
9) From the product of step 7: 6-(Hydroxymethyl)-7,8-dihydropterin <=> Dihydropteroate. 6-(Hydroxymethyl)-7,8-dihydropterin + 4-Aminobenzoate <=> Dihydropteroate + H2O (R03066, EC 2.5.1.15). Catalysed by dihydropteroate synthase: folP (smi_0279).
10) From the product of step 8: 6-Hydroxymethyl-7,8-dihydropterin diphosphate <=> Dihydropteroate. 6-Hydroxymethyl-7,8-dihydropterin diphosphate + 4-Aminobenzoate <=> Diphosphate + Dihydropteroate (R03067, EC 2.5.1.15). Catalysed by dihydropteroate synthase: folP.
11) Dihydropteroate <=> Dihydrofolate. ATP + Dihydropteroate + L-Glutamate <=> ADP + Orthophosphate + Dihydrofolate (R02237, EC 6.3.2.12, 6.3.2.17). Catalysed by dihydrofolate synthase / folylpolyglutamate synthase: sulB (smi_0280), smi_1917.
12) Dihydrofolate <=> Tetrahydrofolate. Tetrahydrofolate + NAD+ <=> Dihydrofolate + NADH + H+ (R00936, EC 1.5.1.3). Catalysed by dihydrofolate reductase: smi_1561. Alternatively: Tetrahydrofolate + NADP+ <=> Dihydrofolate + NADPH + H+ (R00939, EC 1.5.1.3). Catalysed by dihydrofolate reductase: smi_1561.

Pentose phosphate pathway (Pentose phosphate cycle) (module M00004, partly present)
1) beta-D-Glucose 6-phosphate <=> D-Glucono-1,5-lactone 6-phosphate. Reaction R02736 (zwf), as in step 1 of module M00006. Alternatively: Reaction R10907 (zwf), as in step 1 of module M00006.
2) D-Glucono-1,5-lactone 6-phosphate <=> 6-Phospho-D-gluconate. Reaction R02035 (ybhE), as in step 2 of module M00006.
3) 6-Phospho-D-gluconate <=> D-Ribulose 5-phosphate. Reaction R01528 (gnd), as in step 3 of module M00006. Alternatively: Reaction R10221 (gnd), as in step 3 of module M00006.
4) D-Ribulose 5-phosphate <=> D-Xylulose 5-phosphate (R01529, EC 5.1.3.1). Catalysed by ribulose-phosphate 3-epimerase: rpe (smi_0297).
5) From the product of step 3: D-Ribulose 5-phosphate <=> D-Ribose 5-phosphate. D-Ribose 5-phosphate <=> D-Ribulose 5-phosphate (R01056, EC 5.3.1.6). Catalysed by ribose 5-phosphate isomerase A: rpiA (smi_0873).
6) D-Ribose 5-phosphate + D-Xylulose 5-phosphate <=> Sedoheptulose 7-phosphate + D-Glyceraldehyde 3-phosphate. Sedoheptulose 7-phosphate + D-Glyceraldehyde 3-phosphate <=> D-Ribose 5-phosphate + D-Xylulose 5-phosphate (R01641, EC 2.2.1.1). Catalysed by transketolase: tktN (smi_0111), tktC (smi_0112), tktA (smi_0227).
7) Sedoheptulose 7-phosphate + D-Glyceraldehyde 3-phosphate <=> D-Erythrose 4-phosphate + D-Fructose 6-phosphate. Reaction R08575. No gene is listed for this step.
8) D-Erythrose 4-phosphate + D-Xylulose 5-phosphate <=> D-Fructose 6-phosphate + D-Glyceraldehyde 3-phosphate. D-Fructose 6-phosphate + D-Glyceraldehyde 3-phosphate <=> D-Erythrose 4-phosphate + D-Xylulose 5-phosphate (R01067, EC 2.2.1.1). Catalysed by transketolase: tktN, tktC, tktA.
9) D-Fructose 6-phosphate <=> alpha-D-Glucose 6-phosphate. Reaction R13199 (gpi), as in step 2 of module M00001.
10) alpha-D-Glucose 6-phosphate <=> beta-D-Glucose 6-phosphate (R02739, EC 5.3.1.9). Catalysed by glucose-6-phosphate isomerase: gpi.

Lysine biosynthesis, acetyl-DAP pathway, aspartate => lysine (module M00525, partly present)
1) L-Aspartate <=> 4-Phospho-L-aspartate. Reaction R00480 (smi_1687), as in step 1 of module M00017.
2) 4-Phospho-L-aspartate <=> L-Aspartate 4-semialdehyde. Reaction R02291 (asd), as in step 2 of module M00017.
3) L-Aspartate 4-semialdehyde <=> (2S,4S)-4-Hydroxy-2,3,4,5-tetrahydrodipicolinate. L-Aspartate 4-semialdehyde + Pyruvate <=> (2S,4S)-4-Hydroxy-2,3,4,5-tetrahydrodipicolinate + H2O (R10147, EC 4.3.3.7). Catalysed by 4-hydroxy-tetrahydrodipicolinate synthase: dapA (smi_1132).
4) (2S,4S)-4-Hydroxy-2,3,4,5-tetrahydrodipicolinate <=> 2,3,4,5-Tetrahydrodipicolinate. 2,3,4,5-Tetrahydrodipicolinate + NAD+ + H2O <=> (2S,4S)-4-Hydroxy-2,3,4,5-tetrahydrodipicolinate + NADH + H+ (R04198, EC 1.17.1.8). Catalysed by 4-hydroxy-tetrahydrodipicolinate reductase: smi_1547. Alternatively: 2,3,4,5-Tetrahydrodipicolinate + NADP+ + H2O <=> (2S,4S)-4-Hydroxy-2,3,4,5-tetrahydrodipicolinate + NADPH + H+ (R04199, EC 1.17.1.8). Catalysed by 4-hydroxy-tetrahydrodipicolinate reductase: smi_1547.
5) 2,3,4,5-Tetrahydrodipicolinate <=> N-Acetyl-L-2-amino-6-oxopimelate. Reaction R04364. No gene is listed for this step.
6) N-Acetyl-L-2-amino-6-oxopimelate <=> N6-Acetyl-LL-2,6-diaminoheptanedioate. N6-Acetyl-LL-2,6-diaminoheptanedioate + 2-Oxoglutarate <=> N-Acetyl-L-2-amino-6-oxopimelate + L-Glutamate (R04467, EC 2.6.1.-). Catalysed by aminotransferase: aspC1 (smi_0051).
7) N6-Acetyl-LL-2,6-diaminoheptanedioate <=> LL-2,6-Diaminoheptanedioate. N6-Acetyl-LL-2,6-diaminoheptanedioate + H2O <=> Acetate + LL-2,6-Diaminoheptanedioate (R02733, EC 3.5.1.47). Catalysed by N-acetyldiaminopimelate deacetylase: hipO (smi_0144).
8) LL-2,6-Diaminoheptanedioate <=> meso-2,6-Diaminoheptanedioate. Reaction R02735. No gene is listed for this step.
9) meso-2,6-Diaminoheptanedioate <=> L-Lysine. meso-2,6-Diaminoheptanedioate <=> L-Lysine + CO2 (R00451, EC 4.1.1.20). Catalysed by diaminopimelate decarboxylase: lysA (smi_0303).

Lysine biosynthesis, succinyl-DAP pathway, aspartate => lysine (module M00016, partly present)
1) L-Aspartate <=> 4-Phospho-L-aspartate. Reaction R00480 (smi_1687), as in step 1 of module M00017.
2) 4-Phospho-L-aspartate <=> L-Aspartate 4-semialdehyde. Reaction R02291 (asd), as in step 2 of module M00017.
3) L-Aspartate 4-semialdehyde <=> (2S,4S)-4-Hydroxy-2,3,4,5-tetrahydrodipicolinate. Reaction R10147 (dapA), as in step 3 of module M00525.
4) (2S,4S)-4-Hydroxy-2,3,4,5-tetrahydrodipicolinate <=> 2,3,4,5-Tetrahydrodipicolinate. Reaction R04198 (smi_1547), as in step 4 of module M00525. Alternatively: Reaction R04199 (smi_1547), as in step 4 of module M00525.
5) 2,3,4,5-Tetrahydrodipicolinate <=> N-Succinyl-2-L-amino-6-oxoheptanedioate. Succinyl-CoA + 2,3,4,5-Tetrahydrodipicolinate + H2O <=> CoA + N-Succinyl-2-L-amino-6-oxoheptanedioate (R04365, EC 2.3.1.117). Catalysed by 2,3,4,5-tetrahydropyridine-2,6-dicarboxylate N-succinyltransferase: dapD (smi_0143).
6) N-Succinyl-2-L-amino-6-oxoheptanedioate <=> N-Succinyl-LL-2,6-diaminoheptanedioate. Reaction R04475. No gene is listed for this step.
7) N-Succinyl-LL-2,6-diaminoheptanedioate <=> LL-2,6-Diaminoheptanedioate. N-Succinyl-LL-2,6-diaminoheptanedioate + H2O <=> Succinate + LL-2,6-Diaminoheptanedioate (R02734, EC 3.5.1.18). Catalysed by succinyl-diaminopimelate desuccinylase: smi_1943.
8) LL-2,6-Diaminoheptanedioate <=> meso-2,6-Diaminoheptanedioate. Reaction R02735. No gene is listed for this step.
9) meso-2,6-Diaminoheptanedioate <=> L-Lysine. Reaction R00451 (lysA), as in step 9 of module M00525.

De novo pyrimidine biosynthesis, glutamine (+ PRPP) => UMP (module M00051, partly present)
1) L-Glutamine <=> Carbamoyl phosphate. 2 ATP + L-Glutamine + HCO3- + H2O <=> 2 ADP + Orthophosphate + L-Glutamate + Carbamoyl phosphate (R00575, EC 6.3.5.5). Catalysed by carbamoyl-phosphate synthase large subunit: carB (smi_1233); carbamoyl-phosphate synthase small subunit: carA (smi_1234).
2) Carbamoyl phosphate <=> N-Carbamoyl-L-aspartate. Carbamoyl phosphate + L-Aspartate <=> Orthophosphate + N-Carbamoyl-L-aspartate (R01397, EC 2.1.3.2). Catalysed by aspartate carbamoyltransferase catalytic subunit: pyrB (smi_1235).
3) N-Carbamoyl-L-aspartate <=> (S)-Dihydroorotate. (S)-Dihydroorotate + H2O <=> N-Carbamoyl-L-aspartate (R01993, EC 3.5.2.3). Catalysed by dihydroorotase: pyrC (smi_1057).
4) (S)-Dihydroorotate <=> Orotate. (S)-Dihydroorotate + Fumarate <=> Orotate + Succinate (R01867, EC 1.3.98.1). Catalysed by dihydroorotate dehydrogenase (fumarate): pyrD2 (smi_0815). Alternatively: (S)-Dihydroorotate + NAD+ <=> Orotate + H+ + NADH (R01869, EC 1.3.1.14). Catalysed by dihydroorotate dehydrogenase electron transfer subunit: pyrDII (smi_0964); dihydroorotate dehydrogenase (NAD+) catalytic subunit: pyrD1 (smi_0965).
5) Orotate + 5-Phospho-alpha-D-ribose 1-diphosphate <=> Orotidine 5'-phosphate. Orotidine 5'-phosphate + Diphosphate <=> Orotate + 5-Phospho-alpha-D-ribose 1-diphosphate (R01870, EC 2.4.2.10). Catalysed by orotate phosphoribosyltransferase: smi_1445.
6) Orotidine 5'-phosphate <=> UMP. Orotidine 5'-phosphate <=> UMP + CO2 (R00965, EC 4.1.1.23). Catalysed by orotidine-5'-phosphate decarboxylase: smi_1446.

Shikimate pathway, phosphoenolpyruvate + erythrose-4P => chorismate (module M00022, partly present)
1) Phosphoenolpyruvate + D-Erythrose 4-phosphate <=> 2-Dehydro-3-deoxy-D-arabino-heptonate 7-phosphate. Phosphoenolpyruvate + D-Erythrose 4-phosphate + H2O <=> 2-Dehydro-3-deoxy-D-arabino-heptonate 7-phosphate + Orthophosphate (R01826, EC 2.5.1.54). Catalysed by 3-deoxy-7-phosphoheptulonate synthase: smi_0590, smi_0591.
2) 2-Dehydro-3-deoxy-D-arabino-heptonate 7-phosphate <=> 3-Dehydroquinate. 2-Dehydro-3-deoxy-D-arabino-heptonate 7-phosphate <=> 3-Dehydroquinate + Orthophosphate (R03083, EC 4.2.3.4). Catalysed by 3-dehydroquinate synthase: aroB (smi_0757).
3) 3-Dehydroquinate <=> 3-Dehydroshikimate. 3-Dehydroquinate <=> 3-Dehydroshikimate + H2O (R03084, EC 4.2.1.10). Catalysed by 3-dehydroquinate dehydratase I: aroD (smi_0755).
4) 3-Dehydroshikimate <=> Shikimate. Reaction R02413. No gene is listed for this step.
5) Shikimate <=> Shikimate 3-phosphate. ATP + Shikimate <=> ADP + Shikimate 3-phosphate (R02412, EC 2.7.1.71). Catalysed by shikimate kinase: smi_0764.
6) Shikimate 3-phosphate <=> 5-O-(1-Carboxyvinyl)-3-phosphoshikimate. Phosphoenolpyruvate + Shikimate 3-phosphate <=> Orthophosphate + 5-O-(1-Carboxyvinyl)-3-phosphoshikimate (R03460, EC 2.5.1.19). Catalysed by 3-phosphoshikimate 1-carboxyvinyltransferase: aroA (smi_0763).
7) 5-O-(1-Carboxyvinyl)-3-phosphoshikimate <=> Chorismate. 5-O-(1-Carboxyvinyl)-3-phosphoshikimate <=> Chorismate + Orthophosphate (R01714, EC 4.2.3.5). Catalysed by chorismate synthase: aroC (smi_0758).

Pimeloyl-ACP biosynthesis, BioC-BioH pathway, malonyl-ACP => pimeloyl-ACP (module M00572, partly present)
1) Malonyl-[acyl-carrier protein] <=> Malonyl-[acp] methyl ester. Reaction R09543. No gene is listed for this step.
2) Malonyl-[acp] methyl ester <=> 3-Ketoglutaryl-[acp] methyl ester. Malonyl-[acp] methyl ester + Malonyl-[acyl-carrier protein] <=> 3-Ketoglutaryl-[acp] methyl ester + CO2 + Acyl-carrier protein (R10115, EC 2.3.1.179). Catalysed by 3-oxoacyl-[acyl-carrier-protein] synthase II: fabB.
3) 3-Ketoglutaryl-[acp] methyl ester <=> 3-Hydroxyglutaryl-[acp] methyl ester. 3-Ketoglutaryl-[acp] methyl ester + NADPH + H+ <=> 3-Hydroxyglutaryl-[acp] methyl ester + NADP+ (R10116, EC 1.1.1.100). Catalysed by 3-oxoacyl-[acyl-carrier protein] reductase: smi_0845, fabG.
4) 3-Hydroxyglutaryl-[acp] methyl ester <=> Enoylglutaryl-[acp] methyl ester. 3-Hydroxyglutaryl-[acp] methyl ester <=> Enoylglutaryl-[acp] methyl ester + H2O (R10117, EC 4.2.1.59). Catalysed by 3-hydroxyacyl-[acyl-carrier-protein] dehydratase: fabA.
5) Enoylglutaryl-[acp] methyl ester <=> Glutaryl-[acp] methyl ester. Reaction R10118. No gene is listed for this step.
6) Glutaryl-[acp] methyl ester <=> 3-Ketopimeloyl-[acp] methyl ester. Glutaryl-[acp] methyl ester + Malonyl-[acyl-carrier protein] <=> 3-Ketopimeloyl-[acp] methyl ester + CO2 + Acyl-carrier protein (R10119, EC 2.3.1.179). Catalysed by 3-oxoacyl-[acyl-carrier-protein] synthase II: fabB.
7) 3-Ketopimeloyl-[acp] methyl ester <=> 3-Hydroxypimeloyl-[acp] methyl ester. 3-Ketopimeloyl-[acp] methyl ester + NADPH + H+ <=> 3-Hydroxypimeloyl-[acp] methyl ester + NADP+ (R10120, EC 1.1.1.100). Catalysed by 3-oxoacyl-[acyl-carrier protein] reductase: smi_0845, fabG.
8) 3-Hydroxypimeloyl-[acp] methyl ester <=> Enoylpimeloyl-[acp] methyl ester. 3-Hydroxypimeloyl-[acp] methyl ester <=> Enoylpimeloyl-[acp] methyl ester + H2O (R10121, EC 4.2.1.59). Catalysed by 3-hydroxyacyl-[acyl-carrier-protein] dehydratase: fabA.
9) Enoylpimeloyl-[acp] methyl ester <=> Pimeloyl-[acyl-carrier protein] methyl ester. Reaction R10122. No gene is listed for this step.
10) Pimeloyl-[acyl-carrier protein] methyl ester <=> Pimeloyl-[acyl-carrier protein]. Reaction R09725. No gene is listed for this step.

C5 isoprenoid biosynthesis, mevalonate pathway (module M00095, partly present)
1) Acetyl-CoA <=> Acetoacetyl-CoA. Reaction R00238. No gene is listed for this step.
2) Acetoacetyl-CoA + Acetyl-CoA <=> (S)-3-Hydroxy-3-methylglutaryl-CoA. (S)-3-Hydroxy-3-methylglutaryl-CoA + CoA <=> Acetyl-CoA + H2O + Acetoacetyl-CoA (R01978, EC 2.3.3.10). Catalysed by hydroxymethylglutaryl-CoA synthase: smi_1619.
3) (S)-3-Hydroxy-3-methylglutaryl-CoA <=> (R)-Mevalonate. Reaction R02082. No gene is listed for this step.
4) (R)-Mevalonate <=> (R)-5-Phosphomevalonate. ATP + (R)-Mevalonate <=> ADP + (R)-5-Phosphomevalonate (R02245, EC 2.7.1.36). Catalysed by mevalonate kinase: smi_1747.
5) (R)-5-Phosphomevalonate <=> (R)-5-Diphosphomevalonate. ATP + (R)-5-Phosphomevalonate <=> ADP + (R)-5-Diphosphomevalonate (R03245, EC 2.7.4.2). Catalysed by phosphomevalonate kinase: smi_1745.
6) (R)-5-Diphosphomevalonate <=> Isopentenyl diphosphate. ATP + (R)-5-Diphosphomevalonate <=> ADP + Orthophosphate + Isopentenyl diphosphate + CO2 (R01121, EC 4.1.1.33). Catalysed by diphosphomevalonate decarboxylase: smi_1746.
7) Isopentenyl diphosphate <=> Dimethylallyl diphosphate (R01123, EC 5.3.3.2). Catalysed by isopentenyl-diphosphate Delta-isomerase: smi_1744.

Ornithine-ammonia cycle (module M00978, partly present)
1) Ammonia <=> L-Glutamine. ATP + L-Glutamate + Ammonia <=> ADP + Orthophosphate + L-Glutamine (R00253, EC 6.3.1.2). Catalysed by glutamine synthetase: glnA (smi_0349).
2) L-Glutamine <=> Carbamoyl phosphate. Reaction R00575 (carB, carA), as in step 1 of module M00051.
3) Carbamoyl phosphate <=> L-Citrulline. Reaction R01398. No gene is listed for this step.
4) L-Citrulline <=> N-(L-Arginino)succinate. ATP + L-Citrulline + L-Aspartate <=> AMP + Diphosphate + N-(L-Arginino)succinate (R01954, EC 6.3.4.5). Catalysed by argininosuccinate synthase: argG (smi_1968).
5) N-(L-Arginino)succinate <=> L-Arginine. N-(L-Arginino)succinate <=> Fumarate + L-Arginine (R01086, EC 4.3.2.1). Catalysed by argininosuccinate lyase: argH (smi_1967).
6) L-Arginine <=> CO2 + Ammonia. Reaction R13308. No gene is listed for this step.

Isoleucine biosynthesis, pyruvate => 2-oxobutanoate (module M00535, partly present)
1) Pyruvate <=> (R)-2-Methylmalate. Reaction R07399. No gene is listed for this step.
2) (R)-2-Methylmalate <=> 2-Methylmaleate. (R)-2-Methylmalate <=> 2-Methylmaleate + H2O (R03896, EC 4.2.1.35). Catalysed by 3-isopropylmalate/(R)-2-methylmalate dehydratase large subunit: leuC; 3-isopropylmalate/(R)-2-methylmalate dehydratase small subunit: leuD.
3) 2-Methylmaleate <=> D-erythro-3-Methylmalate. 2-Methylmaleate + H2O <=> D-erythro-3-Methylmalate (R03898, EC 4.2.1.35). Catalysed by 3-isopropylmalate/(R)-2-methylmalate dehydratase large subunit: leuC; 3-isopropylmalate/(R)-2-methylmalate dehydratase small subunit: leuD.
4) D-erythro-3-Methylmalate <=> 2-Oxobutanoate. 2-Oxobutanoate + CO2 + NADH + H+ <=> D-erythro-3-Methylmalate + NAD+ (R00994, EC 1.1.1.85). Catalysed by 3-isopropylmalate dehydrogenase: leuB.

Cysteine biosynthesis, methionine => cysteine (module M00609, partly present)
1) L-Methionine <=> S-Adenosyl-L-methionine. Orthophosphate + Diphosphate + S-Adenosyl-L-methionine <=> ATP + L-Methionine + H2O (R00177, EC 2.5.1.6). Catalysed by S-adenosylmethionine synthetase: metK (smi_1400).
2) S-Adenosyl-L-methionine <=> S-Adenosyl-L-homocysteine. Reaction R10404. No gene is listed for this step.
3) S-Adenosyl-L-homocysteine <=> S-Ribosyl-L-homocysteine. S-Adenosyl-L-homocysteine + H2O <=> S-Ribosyl-L-homocysteine + Adenine (R00194, EC 3.2.2.9). Catalysed by adenosylhomocysteine nucleosidase: pfs (smi_1288).
4) S-Ribosyl-L-homocysteine <=> L-Homocysteine. S-Ribosyl-L-homocysteine <=> (S)-4,5-Dihydroxypentane-2,3-dione + L-Homocysteine (R01291, EC 4.4.1.21). Catalysed by S-ribosylhomocysteine lyase: luxS (smi_1763).
5) L-Homocysteine <=> L-Cystathionine. Reaction R10305. No gene is listed for this step.
6) L-Cystathionine <=> L-Cysteine. Reaction R01001. No gene is listed for this step.

Phenylalanine biosynthesis, chorismate => phenylpyruvate => phenylalanine (module M00024, partly present)
1) Chorismate <=> Prephenate (R01715, EC 5.4.99.5). Catalysed by chorismate mutase: smi_1268.
2) Prephenate <=> Phenylpyruvate. Prephenate <=> Phenylpyruvate + H2O + CO2 (R01373, EC 4.2.1.51). Catalysed by prephenate dehydratase: pheA (smi_0765).
3) Phenylpyruvate <=> L-Phenylalanine. Reaction R00694. No gene is listed for this step.

Further reactions
* 3-Oxopropanoate <=> 3-Hydroxypropanoate. 3-Hydroxypropanoate + NADP+ <=> 3-Oxopropanoate + NADPH + H+ (R09289, EC 1.1.1.-). Catalysed by 3-hydroxy acid dehydrogenase / malonic semialdehyde reductase: smi_0406.
* 2-Hydroxymuconate <=> gamma-Oxalocrotonate (R03966, EC 5.3.2.6). Catalysed by 4-oxalocrotonate tautomerase: xylH (smi_1130).
* Acetaldehyde <=> Acetyl-CoA. Acetaldehyde + CoA + NAD+ <=> Acetyl-CoA + NADH + H+ (R00228, EC 1.2.1.10). Catalysed by acetaldehyde dehydrogenase / alcohol dehydrogenase: adhE (smi_0231).
* 2-Hydroxy-5-methyl-cis,cis-muconate <=> 2-Oxo-5-methyl-cis-muconate (R05389, EC 5.3.2.6). Catalysed by 4-oxalocrotonate tautomerase: xylH.
* Phosphoenolpyruvate <=> Oxaloacetate. Orthophosphate + Oxaloacetate <=> H2O + Phosphoenolpyruvate + CO2 (R00345, EC 4.1.1.31). Catalysed by phosphoenolpyruvate carboxylase: ppc (smi_0985).
* 2-Oxoglutarate <=> L-Glutamate. L-Glutamate + NADP+ + H2O <=> 2-Oxoglutarate + Ammonia + NADPH + H+ (R00248, EC 1.4.1.4). Catalysed by glutamate dehydrogenase (NADP+): gdhA (smi_0814).
* D-Erythrose 4-phosphate + Glycerone phosphate <=> Sedoheptulose 1,7-bisphosphate. Sedoheptulose 1,7-bisphosphate <=> Glycerone phosphate + D-Erythrose 4-phosphate (R01829, EC 4.1.2.13). Catalysed by fructose-bisphosphate aldolase, class II: smi_0695.
* 5'-Methylthioadenosine <=> 5-Methylthio-D-ribose. 5'-Methylthioadenosine + H2O <=> Adenine + 5-Methylthio-D-ribose (R01401, EC 3.2.2.9). Catalysed by adenosylhomocysteine nucleosidase: pfs.
* CTP + D-Ribitol 5-phosphate <=> CDP-ribitol. CTP + D-Ribitol 5-phosphate <=> Diphosphate + CDP-ribitol (R02921, EC 2.7.7.40). Catalysed by D-ribitol-5-phosphate cytidylyltransferase: tarI (smi_1228).
* D-Glycerate <=> 2-Phospho-D-glycerate. D-Glycerate + ATP <=> 2-Phospho-D-glycerate + ADP (R08572, EC 2.7.1.165). Catalysed by glycerate 2-kinase: glxK (smi_1161).
* L-Glutamate <=> L-Glutamyl-tRNA(Glu). tRNA(Glu) + L-Glutamate + ATP <=> L-Glutamyl-tRNA(Glu) + Diphosphate + AMP (R05578, EC 6.1.1.24). Catalysed by nondiscriminating glutamyl-tRNA synthetase: gltX (smi_0158).
* Protoporphyrin <=> Heme. Protoporphyrin + Fe2+ <=> Heme + 2 H+ (R00310, EC 4.98.1.1). Catalysed by protoporphyrin/coproporphyrin ferrochelatase: hemH (smi_1138).
* 2-Phosphoglycolate <=> Glycolate. 2-Phosphoglycolate + H2O <=> Glycolate + Orthophosphate (R01334, EC 3.1.3.18). Catalysed by phosphoglycolate phosphatase: smi_1981.
* Uridine <=> alpha-D-Ribose 1-phosphate. Uridine + Orthophosphate <=> Uracil + alpha-D-Ribose 1-phosphate (R01876, EC 2.4.2.2). Catalysed by pyrimidine-nucleoside phosphorylase: deoA (smi_0889).
* Guanosine <=> alpha-D-Ribose 1-phosphate. Guanosine + Orthophosphate <=> Guanine + alpha-D-Ribose 1-phosphate (R02147, EC 2.4.2.1). Catalysed by purine-nucleoside phosphorylase: pnp (smi_0876); purine-nucleoside phosphorylase: deoD (smi_0879).
